Pyrimidine metabolism in Ehrlichia ruminantium (strain Welgevonden)
Subsystem of Path2Models BMID000000140811, a genome-scale metabolic model of Ehrlichia ruminantium (strain Welgevonden). It holds 38 reactions and 32 genes.
The model assigns no subsystems; reactions are grouped by the KEGG pathway of their KEGG reaction, so a group may be only a fragment of its pathway. Arrows are two-way because the pipeline did not curate directions.

reaction | equation | compartment | EC | gene rule | PMID
MNXR56029_i: ATP:UMP phosphotransferase | UDP + ADP ⇌ ATP + UMP(2-) | intracellular | 2.7.4.14, 2.7.4.22, 2.7.4.25, 2.7.4.4 | pyrH [Erum7240] or cmk [Erum6110] | -
MNXR3875_i: Uridine 5'-monophosphate phosphohydrolase | H2O + UMP(2-) ⇌ uridine + phosphate | intracellular | 3.1.3.1, 3.1.3.2, 3.1.3.25, 3.1.3.31, 3.1.3.5, 3.1.4.16 | surE [Erum3050] | -
MNXR3967_i: orotidine-5'-phosphate carboxy-lyase (UMP-forming) | H(+) + orotidine 5'-phosphate(3-) ⇌ CO(2) + UMP(2-) | intracellular | 4.1.1.23 | pyrF [Erum3040] | -
MNXR9364_i: (S)-dihydroorotate:fumarate oxidoreductase | orotate + succinate(2-) ⇌ (S)-dihydroorotate + fumarate(2-) | intracellular | 1.3.98.1 | ERUM_RS00990 [Erum1810] | -
MNXR1576_i: (S)-dihydroorotate amidohydrolase | H2O + (S)-dihydroorotate ⇌ H(+) + N-carbamoyl-L-aspartate(2-) | intracellular | 3.5.2.3 | ERUM_RS03445 [Erum6350] | -
MNXR856_i: carbamoyl-phosphate:L-aspartate carbamoyltransferase | H(+) + N-carbamoyl-L-aspartate(2-) + phosphate ⇌ carbamoyl phosphate(2-) + L-aspartate(1-) | intracellular | 2.1.3.2 | ERUM_RS02330 [Erum4250] | -
MNXR33037_i: hydrogen-carbonate:L-glutamine amido-ligase (ADP-forming, carbamate-phosphorylating) | H2O + 2 ATP + L-glutamine zwitterion + bicarbonate ⇌ 2 H(+) + carbamoyl phosphate(2-) + 2 ADP + L-glutamate + phosphate | intracellular | 6.3.5.5 | carA [Erum5170] or carB [Erum6310] | -
MNXR32700_i: UTP:L-glutamine amido-ligase (ADP-forming) | 2 H(+) + CTP(3-) + ADP + L-glutamate + phosphate ⇌ UTP (3-) + H2O + ATP + L-glutamine zwitterion | intracellular | 6.3.4.2 | ERUM_RS00650 [Erum1160] | -
MNXR59158_i: UTP:RNA uridylyltransferase | diphosphate(3-) + A 3'-phosphopolynucleotide ⇌ UTP (3-) + A 3'-phosphopolynucleotide | intracellular | 2.7.7.48, 2.7.7.52, 2.7.7.6 | rpoB [Erum1720] or rpoC [Erum1730] or rpoZ [Erum2990] or ERUM_RS03180 [Erum5850] | -
MNXR59153_i: polyribonucleotide:phosphate uridylyltransferase | UDP + A 3'-phosphopolynucleotide ⇌ A 3'-phosphopolynucleotide + phosphate | intracellular | 2.7.7.8 | pnp [Erum3540] | -
MNXR59157_i: CTP:RNA cytidylyltransferase (DNA-directed) | A 3'-phosphopolynucleotide + CTP(3-) ⇌ diphosphate(3-) + A 3'-phosphopolynucleotide | intracellular | 2.7.7.48, 2.7.7.6 | rpoB [Erum1720] or rpoC [Erum1730] or rpoZ [Erum2990] or ERUM_RS03180 [Erum5850] | -
MNXR59155_i: polyribonucleotide:phosphate cytidylyltransferase | CDP + A 3'-phosphopolynucleotide ⇌ A 3'-phosphopolynucleotide + phosphate | intracellular | 2.7.7.8 | pnp [Erum3540] | -
MNXR55810_i: Orotidine-5'-phosphate:diphosphate phospho-alpha-D-ribosyl-transferase | orotate + 5-phosphoribosyl diphosphate ⇌ diphosphate(3-) + orotidine 5'-phosphate(3-) | intracellular | 2.4.2.10 | pyrE [Erum8490] | -
MNXR14584_i: Deoxycytidine triphosphate:DNA deoxynucleotidyltransferase (DNA-directed) | diphosphate(3-) + DNA ⇌ dCTP(3-) + DNA | intracellular | 2.7.7.7 | dnaX [Erum0040] or polA [Erum0490] or holA [Erum0870] or dnaE [Erum1870] or ERUM_RS01615 [Erum2940] or dnaQ [Erum4990] or dnaN [Erum7880] | -
MNXR55764_i: ATP:dCDP phosphotransferase | H(+) + ATP + dCDP ⇌ dCTP(3-) + ADP | intracellular | 2.7.4.6 | ndk [Erum8570] | -
MNXR1475_i: dCTP aminohydrolase | H(+) + H2O + dCTP(3-) ⇌ NH4(+) + dUTP(3-) | intracellular | 3.5.4.13, 3.5.4.14 | dcd [Erum6990] | -
MNXR1816_i: dUTP nucleotidohydrolase | H2O + dUTP(3-) ⇌ H(+) + diphosphate(3-) + dUMP | intracellular | 3.6.1.19, 3.6.1.23 | dut [Erum5190] | -
MNXR16754_i: 5,10-methylenetetrahydrofolate,NADPH:dUMP C-methyltransferase | H(+) + (6R)-5,10-methylenetetrahydrofolate + dUMP + NADPH ⇌ dTMP + NADP(+) + (6S)-5,6,7,8-tetrahydrofolate | intracellular | 2.1.1.148 | thyX [Erum6790] | -
MNXR55303_i: ATP:dTMP phosphotransferase | dTDP + ADP ⇌ dTMP + ATP | intracellular | 2.7.4.12, 2.7.4.9 | tmk [Erum7460] | -
MNXR3878_i: Thymidylate 5'-phosphohydrolase | H2O + dTMP ⇌ thymidine + phosphate | intracellular | 3.1.3.35, 3.1.3.5 | surE [Erum3050] | -
MNXR5117_i: NADPH:oxidized-thioredoxin oxidoreductase | H(+) + thioredoxin disulfide + NADPH ⇌ thioredoxin + NADP(+) | intracellular | 1.6.4.5, 1.8.1.9 | trxB [Erum3470] or ERUM_RS02195 [Erum4020] | -
MNXR55892_i: 2'-Deoxyuridine 5'-diphosphate:oxidized-thioredoxin 2'-oxidoreductase | thioredoxin + UDP ⇌ thioredoxin disulfide + H2O + dUDP | intracellular | 1.17.4.1 | ERUM_RS01780 [Erum3270] or ERUM_RS03070 [Erum5650] | -
MNXR55763_i: ATP:dUDP phosphotransferase | H(+) + ATP + dUDP ⇌ dUTP(3-) + ADP | intracellular | 2.7.4.6 | ndk [Erum8570] | -
MNXR56041_i: ATP:dUMP phosphotransferase | dUDP + ADP ⇌ dUMP + ATP | intracellular | 2.7.4.14, 2.7.4.22, 2.7.4.25, 2.7.4.4, 2.7.4.9, 2.7.4.- | tmk [Erum7460] | -
MNXR55890_i: 2'-Deoxycytidine diphosphate:oxidized-thioredoxin 2'-oxidoreductase | thioredoxin + CDP ⇌ thioredoxin disulfide + H2O + dCDP | intracellular | 1.17.4.1 | ERUM_RS01780 [Erum3270] or ERUM_RS03070 [Erum5650] | -
MNXR55188_i: ATP:dCMP phosphotransferase | dCDP + ADP ⇌ dCMP(2-) + ATP | intracellular | 2.7.4.14, 2.7.4.25, 2.7.4.- | cmk [Erum6110] | -
MNXR3876_i: 2'-Deoxycytidine 5'-monophosphate phosphohydrolase | H2O + dCMP(2-) ⇌ 2'-deoxycytidine + phosphate | intracellular | 3.1.3.-, 3.1.3.5 | surE [Erum3050] | -
MNXR55753_i: dCDP nucleotidohydrolase | H2O + dCDP ⇌ H(+) + dCMP(2-) + phosphate | intracellular | 3.6.1.12, 3.6.1.15, 3.6.1.19, 3.6.1.6, 3.6.1.9 | cmk [Erum6110] | -
MNXR14585_i: deoxythymidine triphosphate:DNA deoxynucleotidyltransferase (DNA-directed) | diphosphate(3-) + DNA ⇌ dTTP(3-) + DNA | intracellular | 2.7.7.7 | dnaX [Erum0040] or polA [Erum0490] or holA [Erum0870] or dnaE [Erum1870] or ERUM_RS01615 [Erum2940] or dnaQ [Erum4990] or dnaN [Erum7880] | -
MNXR55761_i: ATP:dTDP phosphotransferase | H(+) + dTDP + ATP ⇌ dTTP(3-) + ADP | intracellular | 2.7.4.6 | ndk [Erum8570] | -
MNXR1476_i: CTP aminohydrolase | H(+) + H2O + CTP(3-) ⇌ UTP (3-) + NH4(+) | intracellular | 3.5.4.13 | dcd [Erum6990] | -
MNXR1317_i: UTP:ammonia ligase (ADP-forming) | 2 H(+) + CTP(3-) + ADP + phosphate ⇌ UTP (3-) + NH4(+) + ATP | intracellular | 6.3.4.2 | ERUM_RS00650 [Erum1160] | -
MNXR55759_i: ATP:UDP phosphotransferase | H(+) + UDP + ATP ⇌ UTP (3-) + ADP | intracellular | 2.7.4.6 | ndk [Erum8570] | -
MNXR59294_i: (S)-dihydroorotate:quinone oxidoreductase | orotate + a quinol ⇌ a quinone + (S)-dihydroorotate | intracellular | 1.3.5.2 | ERUM_RS00990 [Erum1810] | -
MNXR5700_i: (S)-dihydroorotate:NAD+ oxidoreductase | H(+) + NADH(2-) + orotate ⇌ (S)-dihydroorotate + NAD(+) | intracellular | 1.3.1.14, 1.3.3.2, 1.3.99.11 | ERUM_RS00990 [Erum1810] | -
MNXR55760_i: ATP:CDP phosphotransferase | H(+) + CDP + ATP ⇌ CTP(3-) + ADP | intracellular | 2.7.4.3, 2.7.4.6 | ndk [Erum8570] | -
MNXR55182_i: ATP:CMP phosphotransferase | CDP + ADP ⇌ ATP + CMP | intracellular | 2.7.4.14, 2.7.4.25, 2.7.4.3 | cmk [Erum6110] | -
MNXR3877_i: Cytidine-5'-monophosphate phosphohydrolase | H2O + CMP ⇌ cytidine + phosphate | intracellular | 3.1.3.1, 3.1.3.2, 3.1.3.5 | surE [Erum3050] | -

Genes: ERUM_RS01780, ERUM_RS03070, pyrH, cmk, thyX, carA, carB, ERUM_RS02330, ERUM_RS03445, ERUM_RS00990, pyrE, pnp, rpoB, rpoC, rpoZ, ERUM_RS03180, ndk, dcd, ERUM_RS00650, surE, trxB, ERUM_RS02195, dnaX, polA, holA, dnaE, ERUM_RS01615, dnaQ, dnaN, dut, tmk, pyrF